One subsystem of GCA_036503815.1 (dienerlab/2026_strain_course), a genome-scale metabolic model of an organism or community that the file does not name: 6 reactions and 2 genes.

reaction | equation | compartment | EC | gene rule | PMID
GTP 7,8-8,9-dihydrolase | H2O + GTP -> 2 H+ + Formate + 7,8-Dihydroneopterin 3'-triphosphate | cytosol | 3.5.4.16 | AP027764_1_1638 | -
formamidopyrimidine nucleoside triphosphate amidohydrolase | H2O + Formamidopyrimidine nucleoside triphosphate <-> H+ + Formate + 2,5-Diaminopyrimidine nucleoside triphosphate | cytosol | 3.5.4.16 | AP027764_1_1638 | -
2,5-Diaminopyrimidine nucleoside triphosphate mutase | 2,5-Diaminopyrimidine nucleoside triphosphate <-> 2,5-Diamino-6-(5'-triphosphoryl-3',4'-trihydroxy-2'-oxopentyl)- amino-4-oxopyrimidine | cytosol | 3.5.4.16 | AP027764_1_1638 | -
2-Amino-4-hydroxy-6-(erythro-1,2,3-trihydroxypropyl) dihydropteridine triphosphate hydrolase | 2,5-Diamino-6-(5'-triphosphoryl-3',4'-trihydroxy-2'-oxopentyl)- amino-4-oxopyrimidine -> H2O + 7,8-Dihydroneopterin 3'-triphosphate | cytosol | 3.5.4.16 | AP027764_1_1638 | -
2-amino-4-hydroxy-6-(erythro-1,2,3-trihydroxypropyl) dihydropteridine triphosphate lyase | 7,8-Dihydroneopterin 3'-triphosphate <-> Triphosphate + 6-Pyruvoyltetrahydropterin | cytosol | 4.2.3.12 | AP027764_1_1021 | -
GTP 8,9-hydrolase | H2O + GTP -> H+ + Formamidopyrimidine nucleoside triphosphate | cytosol | 3.5.4.16 | AP027764_1_1638 | -

Subsystem: threo-tetrahydrobiopterin biosynthesis